One subsystem of SRR9206303.asm1 (Gibbons-Lab/2021_microbiome_course_data), a genome-scale metabolic model of an organism or community that the file does not name: 16 reactions and 21 genes.
The model file names no subsystems; reactions are grouped by the subsystem or pathway that their identifiers have in BiGG, VMH, KEGG or MetaCyc, so a group may be only a fragment of its pathway.

- L-Aspartate + ATP ⇌ 4-Phospho-L-aspartate + ADP in the cytosol. Aspartate kinase (EC 2.7.2.4), encoded by k141_42_76 or k141_78_21.
- L-Aspartate 4-semialdehyde + Nicotinamide adenine dinucleotide phosphate + Phosphate ⇌ 4-Phospho-L-aspartate + H+ + Nicotinamide adenine dinucleotide phosphate - reduced in the cytosol. Aspartate-semialdehyde dehydrogenase (EC 1.2.1.11), encoded by k141_78_10.
- L-Allo-threonine + Nicotinamide adenine dinucleotide phosphate ⇌ L-2-Amino-3-oxobutanoate + H+ + Nicotinamide adenine dinucleotide phosphate - reduced in the cytosol. L-allo-threonine dehydrogenase (EC 1.1.1.381), encoded by k141_74_64.
- L-Homoserine + Nicotinamide adenine dinucleotide phosphate ⇌ L-Aspartate 4-semialdehyde + H+ + Nicotinamide adenine dinucleotide phosphate - reduced in the cytosol. Homoserine dehydrogenase (NADPH) (EC 1.1.1.3), encoded by k141_42_76 or k141_78_21.
- L-Aspartate 4-semialdehyde + Pyruvate → 2,3-Dihydrodipicolinate + 2 H2O + H+ in the cytosol. Dihydrodipicolinate synthase, encoded by k141_66_108.
- 2,3-Dihydrodipicolinate + H+ + Nicotinamide adenine dinucleotide phosphate - reduced → Nicotinamide adenine dinucleotide phosphate + 2,3,4,5-Tetrahydrodipicolinate in the cytosol. Dihydrodipicolinate reductase (NADPH) (EC 1.3.1.26), encoded by k141_42_125.
- H2O + Succinyl-CoA + 2,3,4,5-Tetrahydrodipicolinate → Coenzyme A + N-Succinyl-2-L-amino-6-oxoheptanedioate in the cytosol. Tetrahydrodipicolinate succinylase (EC 2.3.1.117), encoded by k141_67_18 or k141_78_23.
- 2-Oxoglutarate + N-Succinyl-LL-2,6-diaminoheptanedioate ⇌ L-Glutamate + N-Succinyl-2-L-amino-6-oxoheptanedioate in the cytosol. Succinyldiaminopimelate transaminase (EC 2.6.1.17), encoded by k141_13_30 or k141_42_108 or k141_67_40 or k141_74_146 or k141_78_290.
- ATP + L-Homoserine → ADP + H+ + O-Phospho-L-homoserine in the cytosol. Homoserine kinase (EC 2.7.1.39), encoded by k141_83_32.
- H2O + O-Phospho-L-homoserine → Phosphate + L-Threonine in the cytosol. Threonine synthase (EC 4.2.3.1), encoded by k141_67_11 or k141_83_33.
- L-Threonine → Acetaldehyde + Glycine in the cytosol. Threonine aldolase (EC 4.1.2.48, 4.1.2.5), encoded by k141_67_58.
- H2O + L-Threonine O-3-phosphate → Phosphate + L-Threonine in the periplasm. Phospho-L-threonine phosphatase (periplasmic) (EC 3.1.3), encoded by k141_75_44.
- H2O + N-Succinyl-LL-2,6-diaminoheptanedioate → LL-2,6-Diaminoheptanedioate + Succinate in the cytosol. Succinyl-diaminopimelate desuccinylase (EC 3.5.1.18), encoded by k141_84_20.
- LL-2,6-Diaminoheptanedioate ⇌ Meso-2,6-Diaminoheptanedioate in the cytosol. Diaminopimelate epimerase (EC 5.1.1.7), encoded by k141_20_8.
- Meso-2,6-Diaminoheptanedioate + H+ → CO2 + L-Lysine in the cytosol. Diaminopimelate decarboxylase (EC 4.1.1.20), encoded by k141_42_19.
- L-Allo-threonine → Acetaldehyde + Glycine in the cytosol. L-allo-Threonine Aldolase, encoded by k141_67_58.

Genes: k141_78_10, k141_42_76, k141_78_21, k141_74_64, k141_42_19, k141_20_8, k141_42_125, k141_66_108, k141_83_32, k141_75_44, k141_84_20, k141_13_30, k141_42_108, k141_67_40, k141_74_146, k141_78_290, k141_67_18, k141_78_23, k141_67_58, k141_67_11, k141_83_33

Subsystem: Threonine and Lysine Metabolism